AGORA2 Helicobacter pylori Hp H 4: Pentose phosphate pathway
Organism: Helicobacter pylori Hp H 4
20 reactions and 17 genes.
Reactions are grouped by the subsystem they have in other AGORA2 strains.

1. arabinose isomerase (ARABI), EC 5.3.1.3
   D-Arabinose <=> D-ribulose  (cytoplasm)

2. D-ribulokinase (reversible) (RBK_Dr), EC 2.7.1.16, 2.7.1.47
   ATP + D-ribulose <=> ADP + H+ + D-ribulose 5-phosphate(2-)  (cytoplasm)
   Genes: WP_001233587.1 or DV46_RS03285

3. Ribulose 5-Phosphate 3-Epimerase (RPE), EC 5.1.3.1
   D-ribulose 5-phosphate(2-) <=> D-xylulose 5-phosphate(2-)  (cytoplasm)
   Genes: WP_000861396.1 or DV46_RS10170

4. D-xylulose-5-phosphate:thiamin diphosphate glycolaldehydetransferase (TDPGAT)
   H+ + Thiamine diphosphate + D-xylulose 5-phosphate(2-) <=> alpha,beta-Dihydroxyethyl-ThDP + Glyceraldehyde 3-phosphate  (cytoplasm)
   Genes: WP_002205912.1

5. Transaldolase (TALA), EC 2.2.1.2
   Glyceraldehyde 3-phosphate + Sedoheptulose 7-phosphate <=> D-Erythrose 4-phosphate + D-Fructose 6-phosphate  (cytoplasm)
   Genes: 992060.3.1603_41.peg

6. Sedoheptulose 1,7-bisphosphate D-glyceraldehyde-3-phosphate-lyase (FBA3), EC 4.1.2.13
   Sedoheptulose 1,7-bisphosphate <=> Dihydroxyacetone phosphate + D-Erythrose 4-phosphate  (cytoplasm)
   Genes: DV46_RS03630

7. Transketolase (TKT2), EC 2.2.1.1
   D-Erythrose 4-phosphate + D-xylulose 5-phosphate(2-) <=> D-Fructose 6-phosphate + Glyceraldehyde 3-phosphate  (cytoplasm)
   Genes: 992060.3.460_42.peg

8. Transketolase (TKT1), EC 2.2.1.1
   alpha-D-Ribose 5-phosphate + D-xylulose 5-phosphate(2-) <=> Glyceraldehyde 3-phosphate + Sedoheptulose 7-phosphate  (cytoplasm)
   Genes: 992060.3.460_42.peg

9. Ribose-5-Phosphate Isomerase (RPI), EC 5.3.1.6
   alpha-D-Ribose 5-phosphate <=> D-ribulose 5-phosphate(2-)  (cytoplasm)
   Genes: 992060.3.980_40.peg

10. beta-D-Glucose-6-phosphateNADP+ 1-oxoreductase (G6PBDH), EC 1.1.1.49
   beta-D-glucose 6-phosphate + NADP+ <=> 6-phospho-D-glucono-1,5-lactone + H+ + NADPH  (cytoplasm)
   Genes: 992060.3.586_46.peg

11. Glucose 6-Phosphate Dehydrogenase (G6PDH2r), EC 1.1.1.363, 1.1.1.49
   D-Glucose 6-phosphate + NADP+ <=> 6-phospho-D-glucono-1,5-lactone + H+ + NADPH  (cytoplasm)
   Genes: 992060.3.586_46.peg

12. 6-Phosphogluconolactonase (PGL), EC 3.1.1.31
   6-phospho-D-glucono-1,5-lactone + H2O => 6-Phospho-D-gluconate + H+  (cytoplasm)
   Genes: 992060.3.585_31.peg

13. 6-phosphogluconate dehydratase (EDD), EC 4.2.1.12
   6-Phospho-D-gluconate => 2-Dehydro-3-deoxy-D-gluconate 6-phosphate + H2O  (cytoplasm)
   Genes: 992060.3.587_2.peg

14. 2-dehydro-3-deoxy-phosphogluconate aldolase (EDA), EC 4.1.2.14
   2-Dehydro-3-deoxy-D-gluconate 6-phosphate => Glyceraldehyde 3-phosphate + Pyruvate  (cytoplasm)

15. Glucose dehydrogenase (ubiquinone-8 as acceptor), periplasmatic (GLCDepp)
   D-glucose [periplasm] + H2O [periplasm] + Ubiquinone-8 [cytoplasm] => D-gluconate [periplasm] + H+ [periplasm] + Ubiquinol-8 [cytoplasm]

16. gluconokinase (GNK), EC 2.7.1.12
   ATP + D-gluconate => 6-Phospho-D-gluconate + ADP + H+  (cytoplasm)

17. ATP:Sedoheptulose 1-Phosphotransferase (HMR_9800), EC 2.7.1.3
   Sedoheptulose + ATP <=> Sedoheptulose 1-phosphate + ADP + H+  (cytoplasm)
   Genes: WP_025444838.1

18. Phosphopentomutase (PPM), EC 5.4.2.-, 5.4.2.2, 5.4.2.7
   alpha-D-Ribose 1-phosphate <=> alpha-D-Ribose 5-phosphate  (cytoplasm)
   Genes: DV46_RS07650 or WP_001172200.1

19. Phosphoribosylpyrophosphate Synthetase (PRPPS), EC 2.7.6.1
   ATP + alpha-D-Ribose 5-phosphate <=> AMP + H+ + 5-Phospho-alpha-D-ribose 1-diphosphate  (cytoplasm)
   Genes: WP_001876597.1 or DV46_RS05700

20. 2-Deoxy-D-Ribose 1-Phosphate 1, 5-Phosphomutase Ec:5.4.2.7 (r0570)
   2-Deoxy-D-ribose 1-phosphate <=> 2-deoxy-D-ribose 5-phosphate(2-)  (cytoplasm)
   Genes: DV46_RS07650 or WP_001172200.1